output_orthofinder_from_HS (PaulineGHG/aucomana): ppGpp biosynthesis
Organism: an organism or community that the file does not name
6 reactions and 4 genes.

reaction | equation | compartment | EC | gene rule | PMID
nucleoside diphosphate kinase | GDP + ATP → ADP + GTP | cytosol | - | c3041 | -
GTP diphosphokinase | ATP + GDP → AMP + ppGpp + H+ | cytosol | - | c3347 | -
guanosine-3',5'-bis(diphosphate) 3'-diphosphatase | ppGpp + H2O → diphosphate + GDP | cytosol | - | c4475 | -
GTP diphosphokinase | ATP + GTP → pppGpp + AMP + H+ | cytosol | - | c3347 | -
guanosine-5'-triphosphate,3'-diphosphate diphosphatase | H2O + pppGpp → ppGpp + H+ + phosphate | cytosol | - | c4699 | -
guanosine-3',5'-bis(diphosphate) 3'-diphosphatase | pppGpp + H2O → GTP + diphosphate | cytosol | - | c4475 | -

Genes: c3041, c3347, c4475, c4699